miCZ_H (jdtibochab/sensitivityAnalysis): Pantothenate and CoA biosynthesis
Organism: an organism or community that the file does not name
18 reactions and 16 genes.

reaction | equation | compartment | EC | gene rule | PMID
2-dehydropantoate formaldehyde-lyase (3-methyl-2-oxobutanoate-forming) | 2-Dehydropantoate <-> 3-Methyl-2-oxobutanoate + Formaldehyde | cytoplasm | 2.1.2.11 | maker_Scaffold_188-augustus-gene-0.51 | -
ATP:pantothenoyl-L-cysteine 4'-phosphotransferase | N-((R)-pantothenoyl)-L-cysteine + ATP -> N-((R)-4-Phosphopantothenoyl)-L-cysteine + ADP + H+ | cytoplasm | 2.7.1.33 | (maker_Scaffold_352-augustus-gene-0.100) or (maker_Scaffold_45-snap-gene-0.20) | -
L-cysteine carboxy-lyase | N-((R)-4-Phosphopantothenoyl)-L-cysteine + H+ -> CO2 + Pantetheine 4'-phosphate | cytoplasm | 4.1.1.36 | maker_Scaffold_55-augustus-gene-0.62 | -
ATP:pantetheine-4'-phosphate adenylyltransferase | ATP + 2 H+ + Pantetheine 4'-phosphate <-> Dephospho-CoA + Diphosphate | cytoplasm | 2.7.7.3 | maker_Scaffold_62-snap-gene-0.86 | -
ATP:dephospho-CoA 3'-phosphotransferase | ATP + Dephospho-CoA -> ADP + Coenzyme A + H+ | cytoplasm | 2.7.1.24 | genemark_Scaffold_1163-abinit-gene-0.18 | -
ATP:pantetheine 4'-phosphotransferase | ATP + Pantetheine -> ADP + H+ + Pantetheine 4'-phosphate | cytoplasm | 2.7.1.33 | (maker_Scaffold_352-augustus-gene-0.100) or (maker_Scaffold_45-snap-gene-0.20) | -
ATP:pantothenate 4'-phosphotransferase | ATP + (R)-Pantothenate -> D-4'-Phosphopantothenate + ADP + H+ | cytoplasm | 2.7.1.33 | (maker_Scaffold_352-augustus-gene-0.100) or (maker_Scaffold_45-snap-gene-0.20) | -
4'-Phosphopantothenate:L-cysteine ligase | D-4'-Phosphopantothenate + ATP + L-Cysteine -> N-((R)-4-Phosphopantothenoyl)-L-cysteine + AMP + H+ + Diphosphate | cytoplasm | 6.3.2.5 | augustus_masked_Scaffold_1048-abinit-gene-0.1 | -
4'-Phosphopantothenate:L-cysteine ligase (CTP) | D-4'-Phosphopantothenate + CTP + L-Cysteine -> N-((R)-4-Phosphopantothenoyl)-L-cysteine + CMP + H+ + Diphosphate | cytoplasm | 6.3.2.5 | augustus_masked_Scaffold_1048-abinit-gene-0.1 | -
Pantoate:beta-alanine ligase (AMP-forming) | beta-Alanine + ATP + (R)-Pantoate -> AMP + 3 H+ + (R)-Pantothenate + Diphosphate | mitochondria | 6.3.2.1 | maker_Scaffold_651-snap-gene-0.169 | -
Pantoate:NADP+ 2-oxidoreductase, mitochondria | Nicotinamide adenine dinucleotide phosphate + (R)-Pantoate <-> 2-Dehydropantoate + H+ + Nicotinamide adenine dinucleotide phosphate - reduced | mitochondria | 1.1.1.169 | - | -
pyruvate:pyruvate acetaldehydetransferase (decarboxylating), chloroplast | H+ + 2 Pyruvate -> (S)-2-Acetolactate + CO2 | chloroplast | 2.2.1.6 | (maker_Scaffold_65-augustus-gene-0.278 and maker_Scaffold_2223-augustus-gene-0.15) or (maker_Scaffold_65-augustus-gene-0.278 and maker_Scaffold_93-snap-gene-0.57) or (maker_Scaffold_65-augustus-gene-0.278 and snap_masked_Scaffold_2223-abinit-gene-0.12) | -
2,3-Dihydroxy-3-methylbutanoate:NADP+ oxidoreductase (isomerizing), chloroplast | (S)-2-Acetolactate + H+ + Nicotinamide adenine dinucleotide phosphate - reduced -> (R)-2,3-Dihydroxy-3-methylbutanoate + Nicotinamide adenine dinucleotide phosphate | chloroplast | 1.1.1.86 | maker_Scaffold_246-augustus-gene-0.99 | -
pyruvate:pyruvate acetaldehydetransferase (decarboxylating), mitochondria | H+ + 2 Pyruvate -> (S)-2-Acetolactate + CO2 | mitochondria | 2.2.1.6 | (maker_Scaffold_65-augustus-gene-0.278 and maker_Scaffold_2223-augustus-gene-0.15) or (maker_Scaffold_65-augustus-gene-0.278 and maker_Scaffold_93-snap-gene-0.57) or (maker_Scaffold_65-augustus-gene-0.278 and snap_masked_Scaffold_2223-abinit-gene-0.12) | -
2,3-Dihydroxy-3-methylbutanoate:NADP+ oxidoreductase (isomerizing), mitochondria | (S)-2-Acetolactate + H+ + Nicotinamide adenine dinucleotide phosphate - reduced -> (R)-2,3-Dihydroxy-3-methylbutanoate + Nicotinamide adenine dinucleotide phosphate | mitochondria | 1.1.1.86 | maker_Scaffold_246-augustus-gene-0.99 | -
2,3-Dihydroxy-3-methylbutanoate hydro-lyase | (R)-2,3-Dihydroxy-3-methylbutanoate -> 3-Methyl-2-oxobutanoate + H2O | mitochondria | 4.2.1.9 | maker_Scaffold_449-augustus-gene-0.26 | -
branched-chain-amino-acid transaminase, valine forming, mitochondria | 3-Methyl-2-oxobutanoate + L-Glutamate <-> 2-Oxoglutarate + L-Valine | mitochondria | 2.6.1.42 | (maker_Scaffold_1306-snap-gene-0.47) or (maker_Scaffold_764-snap-gene-0.68) | -
5,10-Methylenetetrahydrofolate:3-methyl-2-oxobutanoate hydroxymethyltransferase | 3-Methyl-2-oxobutanoate + H2O + 5,10-Methylenetetrahydrofolate -> 2-Dehydropantoate + 5,6,7,8-Tetrahydrofolate | mitochondria | 2.1.2.11 | maker_Scaffold_188-augustus-gene-0.51 | -